Nicotinate and nicotinamide metabolism in Saccharomyces cerevisiae S288C
Subsystem of Model Exported from COBRA Toolbox (hongzhonglu/yeast_GEM_multi_omics_analysis), a genome-scale metabolic model of Saccharomyces cerevisiae S288C. It holds 7 reactions and 7 genes.

1. NAD synthase
   ATP + deamido-NAD(+) + H2O + L-glutamine <=> AMP + diphosphate + H+ + L-glutamate + NAD  (cytoplasm)
   Genes: QNS1 [YHR074W]

2. NADH kinase
   ATP + NADH => ADP + H+ + NADPH  (cytoplasm)
   Genes: YEF1 [YEL041W] or UTR1 [YJR049C]

3. nicotinamidase
   H2O + nicotinamide => ammonium + nicotinate  (cytoplasm)
   Genes: PNC1 [YGL037C]

4. nicotinate-nucleotide diphosphorylase (carboxylating)
   2 H+ + PRPP + quinolinate => CO2 + diphosphate + nicotinic acid D-ribonucleotide  (cytoplasm)
   Genes: BNA6 [YFR047C]

5. nicotinate-nucleotide adenylyltransferase
   ATP + H+ + nicotinic acid D-ribonucleotide => deamido-NAD(+) + diphosphate  (cytoplasm)
   Genes: NMA2 [YGR010W] or NMA1 [YLR328W]

6. NAD synthase
   ATP + deamido-NAD(+) + H2O + L-glutamine => AMP + diphosphate + H+ + L-glutamate + NAD  (cytoplasm)
   Genes: QNS1 [YHR074W]

7. nicotinate-nucleotide diphosphorylase (carboxylating)
   2 H+ + PRPP + quinolinate => CO2 + diphosphate + nicotinic acid D-ribonucleotide  (cytoplasm)
   Genes: BNA6 [YFR047C]